Phenylalanine metabolism in Streptococcus mutans TCI 196
Subsystem of AGORA2 Streptococcus mutans TCI 196, a genome-scale metabolic model of Streptococcus mutans TCI 196, version 2.01. It holds 12 reactions and 20 genes.

- D-Erythrose 4-phosphate + Water + Phosphoenolpyruvate -> 2-Dehydro-3-deoxy-D-arabino-heptonate 7-phosphate + hydrogenphosphate in the cytosol. 3-deoxy-D-arabino-heptulosonate 7-phosphate synthetase (EC 4.1.2.15), encoded by unknown gene and (K9M_RS0108145 or K9M_RS0108135) and unknown gene. MetaNetX MNXR1486.
- 2-Dehydro-3-deoxy-D-arabino-heptonate 7-phosphate -> 3-Dehydroquinate + hydrogenphosphate in the cytosol. 3-dehydroquinate synthase (EC 4.2.3.4), encoded by WP_019313578.1 or K9M_RS0103460. MetaNetX MNXR1594.
- 3-Dehydroquinate -> 3-Dehydroshikimate + Water in the cytosol. 3-dehydroquinate dehydratase, irreversible (EC 4.2.1.10), encoded by K9M_RS0103450. MetaNetX MNXR55233.
- 3-Dehydroshikimate + proton + Nicotinamide adenine dinucleotide phosphate - reduced <-> Nicotinamide adenine dinucleotide phosphate + Shikimate in the cytosol. shikimate dehydrogenase (EC 1.1.1.25), encoded by K9M_RS0103455. MetaNetX MNXR55917.
- ATP + Shikimate -> ADP + proton + Shikimate 5-phosphate in the cytosol. shikimate kinase (EC 2.7.1.71), encoded by K9M_RS0103485 or WP_002261939.1. MetaNetX MNXR4842.
- Phosphoenolpyruvate + Shikimate 5-phosphate <-> 5-O-(1-Carboxyvinyl)-3-phosphoshikimate + hydrogenphosphate in the cytosol. 3-phosphoshikimate 1-carboxyvinyltransferase (EC 2.5.1.19), encoded by K9M_RS0103480. MetaNetX MNXR4464.
- 5-O-(1-Carboxyvinyl)-3-phosphoshikimate -> chorismate + hydrogenphosphate in the cytosol. chorismate synthase (EC 4.2.3.5), encoded by K9M_RS0103465 or WP_002264796.1. MetaNetX MNXR1160.
- chorismate -> Prephenate in the cytosol. chorismate mutase (EC 5.4.99.5), encoded by I6L88_RS03090 or WP_002262050.1. MetaNetX MNXR1159.
- L-Arogenate + Oxaloacetate <-> L-aspartate + Prephenate in the cytosol. L-arogenate:2-oxoglutarate aminotransferase (EC 2.6.1.57), encoded by K9M_RS0100140. MetaNetX MNXR8691.
- proton + Prephenate -> Carbon dioxide + Water + keto-phenylpyruvate in the cytosol. prephenate dehydratase (EC 4.2.1.51), encoded by K9M_RS0103490 or WP_002261940.1. MetaNetX MNXR4404.
- 2-Oxoglutarate + L-phenylalanine <-> L-glutamate + keto-phenylpyruvate in the cytosol. Phenylalanine Transaminase (EC 2.6.1.1, 2.6.1.42, 2.6.1.5, 2.6.1.57, 2.6.1.58, 2.6.1.9), encoded by K9M_RS0100140 or (unknown gene and (WP_002263171.1 or K9M_RS0105675)). Rhea 25155; KEGG R00694; MetaNetX MNXR102631.
- proton + L-phenylalanine -> Carbon dioxide + 2-phenylethanamine in the cytosol. L-Phenylalanine Carboxy-Lyase (EC 4.1.1.28, 4.1.1.53), encoded by K9M_RS0103175 or WP_002269096.1. Rhea 19720; KEGG R00699; MetaNetX MNXR102650.